Lactobacillus paracasei subsp. paracasei Lpp227 (Tjmoutinho/Lactobacillus): Reactions with no subsystem (part 1 of 2)
Organism: Lacticaseibacillus paracasei subsp. paracasei Lpp227
296 reactions and 212 genes.

1. N-Acyl-L-aspartate amidohydrolase, EC 3.5.1.15
   H2O + N-Acyl-L-aspartate ⇌ L-Aspartate + Carboxylic acid  (cytosol)
   Genes: 1256214_._3_._peg_._1742

2. aminopeptidase, EC 3.4.13.18
   H2O + gly-asp-L ⇌ Glycine + L-Aspartate  (cytosol)
   Genes: 1256214_._3_._peg_._2143 or (1256214_._3_._peg_._1613 or 1256214_._3_._peg_._1788)

3. Gly-Phe aminopeptidase, EC 3.4.11.2
   H2O + Gly-Phe ⇌ Glycine + L-Phenylalanine  (cytosol)
   Genes: 1256214_._3_._peg_._2143 or (1256214_._3_._peg_._1613 or 1256214_._3_._peg_._1788)

4. aminopeptidase, EC 3.4.13.18
   H2O + L-alanylglycine ⇌ Glycine + L-Alanine  (cytosol)
   Genes: 1256214_._3_._peg_._2143 or (1256214_._3_._peg_._1613 or 1256214_._3_._peg_._1788)

5. Gly-Try aminopeptidase, EC 3.4.11.2
   H2O + Gly-Tyr ⇌ Glycine + L-Tyrosine  (cytosol)
   Genes: 1256214_._3_._peg_._2143 or (1256214_._3_._peg_._1613 or 1256214_._3_._peg_._1788)

6. aminopeptidase, EC 3.4.13.18
   H2O + Gly-Gln ⇌ Glycine + L-Glutamine  (cytosol)
   Genes: 1256214_._3_._peg_._2143 or (1256214_._3_._peg_._1613 or 1256214_._3_._peg_._1788)

7. Gly-Cys aminopeptidase, EC 3.4.11.2
   H2O + Gly-Cys ⇌ Glycine + L-Cysteine  (cytosol)
   Genes: 1256214_._3_._peg_._2143 or (1256214_._3_._peg_._1613 or 1256214_._3_._peg_._1788)

8. methionyl aminopeptidase
   H2O + gly-glu-L ⇌ L-Glutamate + Glycine  (cytosol)
   Genes: 1256214_._3_._peg_._2143 or (1256214_._3_._peg_._1613 or 1256214_._3_._peg_._1788)

9. 10-Formyltetrahydrofolate:L-glutamate ligase (ADP-forming), EC 6.3.2.12, 6.3.2.17
   ATP + L-Glutamate + 10-Formyltetrahydrofolate → ADP + Phosphate + H+ + 10-Formyl-THF-L-glutamate  (cytosol)
   Genes: 1256214_._3_._peg_._1733 and 1256214_._3_._peg_._1733

10. methionyl aminopeptidase
   H2O + ala-L-glu-L ⇌ L-Glutamate + L-Alanine  (cytosol)
   Genes: 1256214_._3_._peg_._2143 or (1256214_._3_._peg_._1613 or 1256214_._3_._peg_._1788)

11. 4-Hydroxy-L-glutamate:2-oxoglutarate aminotransferase, EC 2.6.1.23
   2-Oxoglutarate + 4-Hydroxy-L-glutamate ⇌ L-Glutamate + 4-Hydroxy-2-oxoglutarate  (cytosol)
   Genes: 1256214_._3_._peg_._1787

12. ATP:L-glutamate 1-phosphotransferase, EC 2.7.2.13
   ATP + L-Glutamate + H+ ⇌ ADP + L-Glutamyl 1-phosphate  (cytosol)
   Genes: 1256214_._3_._peg_._383

13. GramPositiveBiomass auto biomass
   41.2914 ATP + 0.00793966 NAD + 0.00793966 NADP + 0.00793966 CoA + 0.00793966 FAD + 0.00793966 Pyridoxal phosphate + 0.00793966 S-Adenosyl-L-methionine + 0.261005 L-Glutamate + 0.00793966 Heme + 0.00793966 Mn2+ + 0.409331 Glycine + 0.00793966 Zn2+ + 0.267561 L-Alanine + 0.0424026 GTP + 0.323695 L-Lysine + 0.148326 L-Aspartate + 0.00793966 GSH + 0.00793966 Sulfate + 0.193398 L-Arginine + 0.0261242 CTP + 0.261005 L-Glutamine + 0.216753 L-Serine + 0.00793966 TPP + 0.00793966 Cu2+ + 0.113498 L-Methionine + 0.0282247 UTP + 0.00793966 Ca2+ + 0.0544956 L-Tryptophan + 0.176189 L-Phenylalanine + 41.257 H+ + 0.11104 L-Tyrosine + 0.056954 L-Cysteine + 0.00793966 Tetrahydrofolate + 0.00793966 Cl- + 0.34746 L-Leucine + 0.014445 dATP + 0.00793966 Putrescine + 0.0819482 L-Histidine + 0.161028 L-Proline + 0.148326 L-Asparagine + 0.00793966 Co2+ + 0.307716 L-Valine + 0.186842 L-Threonine + 0.00793966 Calomide + 0.00793966 10-Formyltetrahydrofolate + 0.00793966 K+ + 0.00793966 Riboflavin + 0.0124294 dGTP + 0.00793966 Mg + 0.00793966 Spermidine + 0.270429 L-Isoleucine + 0.00793966 5-Methyltetrahydrofolate + 0.0124294 dCTP + 0.014445 TTP + 0.00793966 Siroheme + 0.00180606 Bactoprenyl diphosphate + 0.00793966 Fe2+ + 0.00793966 fe3 + 0.00180606 tcam + 0.00793966 ACP + 0.00793966 2-Demethylmenaquinone 8 + 0.00793966 Menaquinone 8 + 0.00858713 phosphatidylethanolamine dioctadecanoyl + 0.00858713 Phosphatidylglycerol dioctadecanoyl + 0.00793966 Ubiquinone-8 + 0.00180606 Peptidoglycan polymer (n subunits) + 0.00180606 glycerol teichoic acid (n=45), linked, unsubstituted + 0.00180606 glycerol teichoic acid (n=45), linked, D-ala substituted + 0.00180606 glycerol teichoic acid (n=45), linked, glucose substituted + 0.00858713 Diisoheptadecanoylphosphatidylethanolamine + 0.00858713 Dianteisoheptadecanoylphosphatidylethanolamine + 0.00858713 Diisoheptadecanoylphosphatidylglycerol + 0.00858713 Dianteisoheptadecanoylphosphatidylglycerol + 0.00180606 Stearoyllipoteichoic acid (n=24), linked, unsubstituted + 0.00180606 Isoheptadecanoyllipoteichoic acid (n=24), linked, unsubstituted + 0.00180606 Anteisoheptadecanoyllipoteichoic acid (n=24), linked, unsubstituted + 0.00180606 Stearoyllipoteichoic acid (n=24), linked, glucose substituted + 0.00180606 Isoheptadecanoyllipoteichoic acid (n=24), linked, glucose substituted + 0.00180606 Anteisoheptadecanoyllipoteichoic acid (n=24), linked, glucose substituted + 0.00180606 Stearoyllipoteichoic acid (n=24), linked, N-acetyl-D-glucosamine + 0.00180606 Isoheptadecanoyllipoteichoic acid (n=24), linked, N-acetyl-D-glucosamine + 0.00180606 Anteisoheptadecanoyllipoteichoic acid (n=24), linked, N-acetyl-D-glucosamine + 0.00180606 Stearoyllipoteichoic acid (n=24), linked, D-alanine substituted + 0.00180606 Isoheptadecanoyllipoteichoic acid (n=24), linked, D-alanine substituted + 0.00180606 Anteisoheptadecanoyllipoteichoic acid (n=24), linked, D-alanine substituted + 0.00858713 Stearoylcardiolipin (B. subtilis) + 0.00858713 Isoheptadecanoylcardiolipin (B. subtilis) + 0.00858713 Anteisoheptadecanoylcardiolipin (B. subtilis) + Protein biosynthesis + DNA replication + RNA transcription → 45.354 H2O + 41.257 ADP + 41.2491 Phosphate + 0.184895 PPi + 0.00793966 Dimethylbenzimidazole + 0.00793966 Cobinamide + Biomass + 0.00793966 apo-ACP + 0.00722423 Peptidoglycan polymer (n-1 subunits)  (cytosol)

14. Peptidoglycan subunit synthesis
   Undecaprenyl-diphospho-N-acetylmuramoyl--N-acetylglucosamine-L-ala-D-glu-meso-2-6-diaminopimeloyl-D-ala-D-ala + Peptidoglycan polymer (n-1 subunits) ⇌ Bactoprenyl diphosphate + Peptidoglycan polymer (n subunits)  (cytosol)
   Genes: 1256214_._3_._peg_._1010 or 1256214_._3_._peg_._1096 or 1256214_._3_._peg_._1534

15. Teichoic acid (D-alanine substituted) export, EC 3.6.3.40
   Prenol-45n teichoic acid-alanine substituted + Peptidoglycan polymer (n-1 subunits) → H+ + Undecaprenylphosphate + glycerol teichoic acid (n=45), linked, D-ala substituted  (cytosol)

16. Teichoic acid (unsubstituted) export, EC 3.6.3.40
   Prenol-45n teichoic acid + Peptidoglycan polymer (n-1 subunits) → H+ + Undecaprenylphosphate + glycerol teichoic acid (n=45), linked, unsubstituted  (cytosol)

17. Teichoic acid (glucose substituted) export, EC 3.6.3.40
   Prenol-45n teichoic acid-glucose substituted + Peptidoglycan polymer (n-1 subunits) → H+ + Undecaprenylphosphate + glycerol teichoic acid (n=45), linked, glucose substituted  (cytosol)

18. methionyl aminopeptidase
   H2O + ala-L-Thr-L ⇌ L-Alanine + L-Threonine  (cytosol)
   Genes: 1256214_._3_._peg_._2143 or (1256214_._3_._peg_._1613 or 1256214_._3_._peg_._1788)

19. aminopeptidase, EC 3.4.13.18
   H2O + Ala-Gln ⇌ L-Alanine + L-Glutamine  (cytosol)
   Genes: 1256214_._3_._peg_._2143 or (1256214_._3_._peg_._1613 or 1256214_._3_._peg_._1788)

20. aminopeptidase, EC 3.4.13.18
   H2O + ala-L-asp-L ⇌ L-Alanine + L-Aspartate  (cytosol)
   Genes: 1256214_._3_._peg_._2143 or (1256214_._3_._peg_._1613 or 1256214_._3_._peg_._1788)

21. aminopeptidase, EC 3.4.13.18
   H2O + Ala-His ⇌ L-Alanine + L-Histidine  (cytosol)
   Genes: 1256214_._3_._peg_._2143 or (1256214_._3_._peg_._1613 or 1256214_._3_._peg_._1788)

22. methionyl aminopeptidase
   H2O + H+ + met-L-ala-L ⇌ L-Alanine + L-Methionine  (cytosol)
   Genes: 1256214_._3_._peg_._2143 or (1256214_._3_._peg_._1613 or 1256214_._3_._peg_._1788)

23. aminopeptidase, EC 3.4.13.18
   H2O + Gly-Met ⇌ Glycine + L-Methionine  (cytosol)
   Genes: 1256214_._3_._peg_._2143 or (1256214_._3_._peg_._1613 or 1256214_._3_._peg_._1788)

24. Gly-Leu aminopeptidase, EC 3.4.11.2
   H2O + Gly-Leu ⇌ Glycine + L-Leucine  (cytosol)
   Genes: 1256214_._3_._peg_._2143 or (1256214_._3_._peg_._1613 or 1256214_._3_._peg_._1788)

25. Glycodeoxycholate amidohydrolase, EC 3.5.1.24
   H2O + Glycodeoxycholate ⇌ Glycine + Deoxycholate  (cytosol)
   Genes: 1256214_._3_._peg_._1326 or 1256214_._3_._peg_._1914

26. methionyl aminopeptidase
   H2O + gly-asn-L ⇌ Glycine + L-Asparagine  (cytosol)
   Genes: 1256214_._3_._peg_._2143 or (1256214_._3_._peg_._1613 or 1256214_._3_._peg_._1788)

27. Taurodeoxycholate amidohydrolase, EC 3.5.1.24
   H2O + Taurodeoxycholate ⇌ Taurine + Deoxycholate  (cytosol)
   Genes: 1256214_._3_._peg_._1326 or 1256214_._3_._peg_._1914

28. N(alpha)-Benzyloxycarbonyl-L-leucine urethanehydrolase, EC 3.5.1.64
   H2O + H+ + N(alpha)-Benzyloxycarbonyl-L-leucine ⇌ CO2 + L-Leucine + Phenylcarbinol  (cytosol)
   Genes: 1256214_._3_._peg_._560

29. L-Histidinol:NAD+ oxidoreductase, EC 1.1.1.23
   H2O + 2 NAD + L-Histidinol ⇌ 2 NADH + 3 H+ + L-Histidine  (cytosol)
   Genes: 1256214_._3_._peg_._2350

30. thiazole phosphate synthesis
   ATP + L-Tyrosine + L-Cysteine + 1-deoxy-D-xylulose5-phosphate → H2O + CO2 + PPi + AMP + L-Alanine + 2 H+ + 4-Methyl-5--2-phosphoethyl-thiazole + 4-Hydroxy-benzylalcohol  (cytosol)
   Genes: 1256214_._3_._peg_._206

31. O-Acylcarnitine acylhydrolase, EC 3.1.1.28
   H2O + O-Acylcarnitine ⇌ Carboxylic acid + H+ + Carnitine  (cytosol)
   Genes: 1256214_._3_._peg_._2197

32. Acyl-CoA hydrolase, EC 3.1.2.18, 3.1.2.19, 3.1.2.20
   H2O + Acyl-CoA ⇌ CoA + Carboxylic acid + 2 H+  (cytosol)
   Genes: 1256214_._3_._peg_._1081

33. palmitoyl-lipoteichoic acid synthesis (n=24), linked, glucose substituted, EC 2.4.1.52
   24 UDP-glucose + Palmitoyllipoteichoic acid (n=24), linked, unsubstituted ⇌ 24 UDP + Palmitoyllipoteichoic acid (n=24), linked, glucose substituted  (cytosol)
   Genes: 1256214_._3_._peg_._1207 or 1256214_._3_._peg_._2023 or 1256214_._3_._peg_._2285 or 1256214_._3_._peg_._2286

34. FACOAL160(ISO), EC 6.2.1.3
   ATP + CoA + fa6 → PPi + AMP + fa6coa  (cytosol)
   Genes: 1256214_._3_._peg_._2455

35. 14-methyl-pentadecanoyl-ACP:[acyl-carrier-protein] transferase, EC 2.3.1.0
   CoA + 2 H+ + 14-methyl-pentadecanoyl-ACP ⇌ fa6coa + ACP  (cytosol)
   Genes: 1256214_._3_._peg_._1831

36. [Acyl-carrier-protein] acetyltransferase
   CoA + Myristoyl-ACP ⇌ Myristoyl-CoA + ACP  (cytosol)
   Genes: 1256214_._3_._peg_._1831

37. stearyl-ACP:[acyl-carrier-protein] transferase, EC 2.3.1.3
   CoA + H+ + Octodecanoyl-ACP ⇌ strcoa + ACP  (cytosol)
   Genes: 1256214_._3_._peg_._1831

38. 13-methyl-tetra-decanoyl-ACP:[acyl-carrier-protein] transferase, EC 2.3.1.0
   CoA + 2 H+ + 13-methyl-tetra-decanoyl-ACP ⇌ fa3coa + ACP  (cytosol)
   Genes: 1256214_._3_._peg_._1831

39. 2-methylbutanoyl-CoA:[acyl-carrier-protein] transferase, EC 2.3.1.0
   2-Methylbutyryl-CoA + ACP ⇌ CoA + H+ + 2-methylbutyryl-ACP  (cytosol)
   Genes: 1256214_._3_._peg_._1831

40. 4-methyl-3-oxo-hexanoyl-ACP:malonyl-[acyl-carrier-protein] C-acyltransferase (decarboxylating), EC 2.3.1.0
   Malonyl-acyl-carrierprotein- + 2-methylbutyryl-ACP → CO2 + ACP + 4-methyl-3-oxo-hexanoyl-ACP  (cytosol)
   Genes: 1256214_._3_._peg_._1829 and 1256214_._3_._peg_._2353

41. 2-methylpropionyl-CoA:[acyl-carrier-protein] transferase, EC 2.3.1.0
   Isobutyryl-CoA + ACP ⇌ CoA + H+ + isobutyryl-ACP  (cytosol)
   Genes: 1256214_._3_._peg_._1831

42. 2-methylpropionyl-ACP:malonyl-[acyl-carrier-protein] C-acyltransferase (decarboxylating), EC 2.3.1.0
   Malonyl-acyl-carrierprotein- + isobutyryl-ACP → CO2 + ACP + 4-methyl-3-oxo-pentanoyl-ACP  (cytosol)
   Genes: 1256214_._3_._peg_._1829 and 1256214_._3_._peg_._2353

43. 14-methyl-hexa-decanoyl-ACP:[acyl-carrier-protein] transferase, EC 2.3.1.0
   CoA + 2 H+ + 14-methyl-hexa-decanoyl-ACP ⇌ fa12coa + ACP  (cytosol)
   Genes: 1256214_._3_._peg_._1831

44. anteisoheptadecanoyl-1-acylglycerol-3-phosphate O-acyltransferase, EC 2.3.1.51
   fa12coa + 1-anteisoheptadecanoyl-sn-glycerol 3-phosphate → CoA + H+ + 1,2-dianteisoheptadecanoyl-sn-glycerol 3-phosphate  (cytosol)

45. anteisoheptadecanoyl-Diacylglycerol kinase, EC 2.7.1.107
   ATP + 1,2-Dianteisoheptadecanoyl-sn-glycerol ⇌ ADP + 1,2-dianteisoheptadecanoyl-sn-glycerol 3-phosphate  (cytosol)
   Genes: 1256214_._3_._peg_._1464

46. anteisoheptadecanoyl-phosphatidate cytidylyltransferase, EC 2.7.7.41
   CTP + 1,2-dianteisoheptadecanoyl-sn-glycerol 3-phosphate ⇌ PPi + H+ + CDP-1,2-dianteisoheptadecanoylglycerol  (cytosol)
   Genes: 1256214_._3_._peg_._269

47. anteisoheptadecanoyl-CDPdiacylglycerol:sn-glycerol-3-phosphate 3-phosphatidyltransferase, EC 2.7.8.5
   Glycerol-3-phosphate + CDP-1,2-dianteisoheptadecanoylglycerol ⇌ CMP + Dianteisoheptadecanoylphosphatidylglycerophosphate  (cytosol)
   Genes: 1256214_._3_._peg_._1264

48. anteisoheptadecanoyl-Phosphatidylglycerophosphate phosphohydrolase, EC 3.1.3.27
   H2O + Dianteisoheptadecanoylphosphatidylglycerophosphate → Phosphate + H+ + Dianteisoheptadecanoylphosphatidylglycerol  (cytosol)

49. anteisoheptadecanoyl-cardiolipin synthase
   2 Dianteisoheptadecanoylphosphatidylglycerol → Glycerol + Anteisoheptadecanoylcardiolipin (B. subtilis)  (cytosol)

50. Glycerophosphodiester phosphodiesterase (Glycerophosphoglycerol), EC 3.1.4.46
   H2O + Glycerophosphoglycerol ⇌ H+ + Glycerol-3-phosphate + Glycerol  (cytosol)
   Genes: 1256214_._3_._peg_._1195 or 1256214_._3_._peg_._1530 or 1256214_._3_._peg_._625

51. isopentadecanoyl-CDPdiacylglycerol:sn-glycerol-3-phosphate 3-phosphatidyltransferase, EC 2.7.8.5
   Glycerol-3-phosphate + CDP-1,2-diisopentadecanoylglycerol ⇌ CMP + Diisopentadecanoylphosphatidylglycerophosphate  (cytosol)
   Genes: 1256214_._3_._peg_._1264

52. anteisopentadecanoyl-CDPdiacylglycerol:sn-glycerol-3-phosphate 3-phosphatidyltransferase, EC 2.7.8.5
   Glycerol-3-phosphate + CDP-1,2-dianteisopentadecanoylglycerol ⇌ CMP + Dianteisopentadecanoylphosphatidylglycerophosphate  (cytosol)
   Genes: 1256214_._3_._peg_._1264

53. Phosphatidylglycerol synthase (n-C16:0), EC 2.7.8.5
   Glycerol-3-phosphate + CDP-1,2-dihexadecanoylglycerol ⇌ CMP + Phosphatidylglycerophosphate dihexadecanoyl  (cytosol)
   Genes: 1256214_._3_._peg_._1264

54. Phosphatidylglycerol synthase (n-C18:1), EC 2.7.8.5
   Glycerol-3-phosphate + CDP-1,2-dioctadec-11-enoylglycerol ⇌ CMP + Phosphatidylglycerophosphate dioctadec-11-enoyl  (cytosol)
   Genes: 1256214_._3_._peg_._1264

55. isohexadecanoyl-CDPdiacylglycerol:sn-glycerol-3-phosphate 3-phosphatidyltransferase, EC 2.7.8.5
   Glycerol-3-phosphate + CDP-1,2-diisohexadecanoylglycerol ⇌ CMP + Diisohexadecanoylphosphatidylglycerophosphate  (cytosol)
   Genes: 1256214_._3_._peg_._1264

56. glycerol-3-phosphate dehydrogenase (menaquinone-8), EC 1.1.99.5
   Glycerol-3-phosphate + Menaquinone 8 → Glycerone-phosphate + Menaquinol 8  (cytosol)
   Genes: 1256214_._3_._peg_._982

57. Phosphatidylglycerol synthase (n-C18:0), EC 2.7.8.5
   Glycerol-3-phosphate + CDP-1,2-dioctadecanoylglycerol ⇌ CMP + Phosphatidylglycerophosphate dioctadecanoyl  (cytosol)
   Genes: 1256214_._3_._peg_._1264

58. Phosphatidylglycerol synthase (n-C14:1), EC 2.7.8.5
   Glycerol-3-phosphate + CDP-1,2-ditetradec-7-enoylglycerol ⇌ CMP + Phosphatidylglycerophosphate ditetradec-7-enoyl  (cytosol)
   Genes: 1256214_._3_._peg_._1264

59. Phosphatidylglycerol synthase (n-C14:0), EC 2.7.8.5
   Glycerol-3-phosphate + CDP-1,2-ditetradecanoylglycerol ⇌ CMP + Phosphatidylglycerophosphate ditetradecanoyl  (cytosol)
   Genes: 1256214_._3_._peg_._1264

60. isoheptadecanoyl-CDPdiacylglycerol:sn-glycerol-3-phosphate 3-phosphatidyltransferase, EC 2.7.8.5
   Glycerol-3-phosphate + CDP-1,2-diisoheptadecanoylglycerol ⇌ CMP + Diisoheptadecanoylphosphatidylglycerophosphate  (cytosol)
   Genes: 1256214_._3_._peg_._1264

61. isoheptadecanoyl-Phosphatidylglycerophosphate phosphohydrolase, EC 3.1.3.27
   H2O + Diisoheptadecanoylphosphatidylglycerophosphate → Phosphate + H+ + Diisoheptadecanoylphosphatidylglycerol  (cytosol)

62. isoheptadecanoyl-cardiolipin synthase
   2 Diisoheptadecanoylphosphatidylglycerol → Glycerol + Isoheptadecanoylcardiolipin (B. subtilis)  (cytosol)

63. isotetradecanoyl-CDPdiacylglycerol:sn-glycerol-3-phosphate 3-phosphatidyltransferase, EC 2.7.8.5
   Glycerol-3-phosphate + CDP-1,2-diisotetradecanoylglycerol ⇌ CMP + Diisotetradecanoylphosphatidylglycerophosphate  (cytosol)
   Genes: 1256214_._3_._peg_._1264

64. Phosphatidylglycerol synthase (n-C12:0), EC 2.7.8.5
   Glycerol-3-phosphate + CDP-1,2-didodecanoylglycerol ⇌ CMP + Phosphatidylglycerophosphate didodecanoyl  (cytosol)
   Genes: 1256214_._3_._peg_._1264

65. Phosphatidylglycerol synthase (n-C16:1), EC 2.7.8.5
   Glycerol-3-phosphate + CDP-1,2-dihexadec-9-enoylglycerol ⇌ CMP + Phosphatidylglycerophosphate dihexadec-9-enoyl  (cytosol)
   Genes: 1256214_._3_._peg_._1264

66. isoheptadecanoyl-glycerol-3-phosphate O-acyltransferase, EC 2.3.1.15
   Glycerol-3-phosphate + fa11coa → CoA + 1-isoheptadecanoyl-sn-glycerol 3-phosphate  (cytosol)

67. isoheptadecanoyl-1-acylglycerol-3-phosphate O-acyltransferase, EC 2.3.1.51
   fa11coa + 1-isoheptadecanoyl-sn-glycerol 3-phosphate → CoA + H+ + 1,2-diisoheptadecanoyl-sn-glycerol 3-phosphate  (cytosol)

68. isoheptadecanoyl-Diacylglycerol kinase, EC 2.7.1.107
   ATP + 1,2-Diisoheptadecanoyl-sn-glycerol ⇌ ADP + 1,2-diisoheptadecanoyl-sn-glycerol 3-phosphate  (cytosol)
   Genes: 1256214_._3_._peg_._1464

69. isoheptadecanoyl-phosphatidate cytidylyltransferase, EC 2.7.7.41
   CTP + 1,2-diisoheptadecanoyl-sn-glycerol 3-phosphate ⇌ PPi + H+ + CDP-1,2-diisoheptadecanoylglycerol  (cytosol)
   Genes: 1256214_._3_._peg_._269

70. isoheptadecanoyl-CDPdiacylglycerol-serine O-phosphatidyltransferase, EC 2.7.8.8
   L-Serine + CDP-1,2-diisoheptadecanoylglycerol → CMP + 2 H+ + Diisoheptadecanoylphosphatidylserine  (cytosol)

71. isoheptadecanoyl-phosphatidylserine decarboxylase, EC 4.1.1.65
   2 H+ + Diisoheptadecanoylphosphatidylserine → CO2 + Diisoheptadecanoylphosphatidylethanolamine  (cytosol)

72. Lysophospholipase L2 (2-acylglycerophosphotidate, n-C18:0), EC 3.1.1.5
   2 H+ + Glycerol-3-phosphate + ocdca → H2O + 2-octadecanoyl-sn-glycerol 3-phosphate  (cytosol)

73. Phospholipase A1 (phosphatidate, n-C18:0) (periplasm), EC 3.1.1.32
   H+ + ocdca + 2-octadecanoyl-sn-glycerol 3-phosphate → H2O + 1,2-dioctadecanoyl-sn-glycerol 3-phosphate  (cytosol)

74. CDP-diacylglycerol synthetase (n-C18:0), EC 2.7.7.41
   CTP + 1,2-dioctadecanoyl-sn-glycerol 3-phosphate ⇌ PPi + H+ + CDP-1,2-dioctadecanoylglycerol  (cytosol)
   Genes: 1256214_._3_._peg_._269

75. Phosphatidylserine syntase (n-C18:0), EC 2.7.8.8
   L-Serine + CDP-1,2-dioctadecanoylglycerol → CMP + 2 H+ + phosphatidylserine dioctadecanoyl  (cytosol)

76. Phosphatidylserine decarboxylase (n-C18:0), EC 4.1.1.65
   2 H+ + phosphatidylserine dioctadecanoyl → CO2 + phosphatidylethanolamine dioctadecanoyl  (cytosol)

77. diacylglycerol kinase (n-C18:0), EC 2.7.1.107
   ATP + 1,2-Diacyl-sn-glycerol dioctadecanoyl ⇌ ADP + 1,2-dioctadecanoyl-sn-glycerol 3-phosphate  (cytosol)
   Genes: 1256214_._3_._peg_._1464

78. anteisoheptadecanoyl-glycerol-3-phosphate O-acyltransferase, EC 2.3.1.15
   Glycerol-3-phosphate + fa12coa → CoA + 1-anteisoheptadecanoyl-sn-glycerol 3-phosphate  (cytosol)

79. anteisoheptadecanoyl-CDPdiacylglycerol-serine O-phosphatidyltransferase, EC 2.7.8.8
   L-Serine + CDP-1,2-dianteisoheptadecanoylglycerol → CMP + 2 H+ + Dianteisoheptadecanoylphosphatidylserine  (cytosol)

80. anteisoheptadecanoyl-phosphatidylserine decarboxylase, EC 4.1.1.65
   2 H+ + Dianteisoheptadecanoylphosphatidylserine → CO2 + Dianteisoheptadecanoylphosphatidylethanolamine  (cytosol)

81. 12-methyl-tetra-decanoyl-ACP:[acyl-carrier-protein] transferase, EC 2.3.1.0
   CoA + 2 H+ + 12-methyl-tetra-decanoyl-ACP ⇌ fa4coa + ACP  (cytosol)
   Genes: 1256214_._3_._peg_._1831

82. 12-methyl-tridecanoyl-ACP:[acyl-carrier-protein] transferase, EC 2.3.1.0
   CoA + 2 H+ + 12-methyl-tridecanoyl-ACP ⇌ fa1coa + ACP  (cytosol)
   Genes: 1256214_._3_._peg_._1831

83. 15-methyl-hexa-decanoyl-ACP:[acyl-carrier-protein] transferase, EC 2.3.1.0
   CoA + 2 H+ + 15-methyl-hexa-decanoyl-ACP ⇌ fa11coa + ACP  (cytosol)
   Genes: 1256214_._3_._peg_._1831

84. 3-methylbutanoyl-CoA:[acyl-carrier-protein] transferase, EC 2.3.1.0
   Isovaleryl-CoA + ACP ⇌ CoA + H+ + isovaleryl-ACP  (cytosol)
   Genes: 1256214_._3_._peg_._1831

85. 3-methylbutanoyl-ACP:malonyl-[acyl-carrier-protein] C-acyltransferase (decarboxylating), EC 2.3.1.0
   Malonyl-acyl-carrierprotein- + isovaleryl-ACP → CO2 + ACP + 5-methyl-3-oxo-hexanoyl-ACP  (cytosol)
   Genes: 1256214_._3_._peg_._1829 and 1256214_._3_._peg_._2353

86. 5-methyl-3-oxo-hexanoyl-ACP:NADP+ oxidoreductase, EC 1.1.1.0
   NADPH + H+ + 5-methyl-3-oxo-hexanoyl-ACP → NADP + 5-methyl-3-hydroxy-hexanoyl-ACP  (cytosol)

87. 5-methyl-3-hydroxy-hexanoyl-ACP hydro-lyase, EC 4.2.1.0
   5-methyl-3-hydroxy-hexanoyl-ACP → H2O + 5-methyl-trans-hex-2-enoyl-ACP  (cytosol)

88. 5-methyl-trans-hex-2-enoyl-ACP:NADP+ oxidoreductase (A-specific), EC 1.3.1.0
   NADPH + H+ + 5-methyl-trans-hex-2-enoyl-ACP → NADP + 5-methyl-hexanoyl-ACP  (cytosol)

89. 5-methyl-hexanoyl-ACP:malonyl-[acyl-carrier-protein] C-acyltransferase (decarboxylating), EC 2.3.1.0
   Malonyl-acyl-carrierprotein- + 5-methyl-hexanoyl-ACP → CO2 + ACP + 7-methyl-3-oxo-octanoyl-ACP  (cytosol)
   Genes: 1256214_._3_._peg_._1829 and 1256214_._3_._peg_._2353

90. 7-methyl-3-oxo-octanoyl-ACP:NADP+ oxidoreductase, EC 1.1.1.0
   NADPH + H+ + 7-methyl-3-oxo-octanoyl-ACP → NADP + 7-methyl-3-hydroxy-octanoyl-ACP  (cytosol)

91. 7-methyl-3-hydroxy-octanoyl-ACP hydro-lyase, EC 4.2.1.0
   7-methyl-3-hydroxy-octanoyl-ACP → H2O + 7-methyl-trans-oct-2-enoyl-ACP  (cytosol)

92. 7-methyl-trans-oct-2-enoyl-ACP:NADP+ oxidoreductase (A-specific), EC 1.3.1.0
   NADPH + H+ + 7-methyl-trans-oct-2-enoyl-ACP → NADP + 7-methyl-octanoyl-ACP  (cytosol)

93. 7-methyl-octanoyl-ACP:malonyl-[acyl-carrier-protein] C-acyltransferase (decarboxylating), EC 2.3.1.0
   Malonyl-acyl-carrierprotein- + 7-methyl-octanoyl-ACP → CO2 + ACP + 9-methyl-3-oxo-decanoyl-ACP  (cytosol)
   Genes: 1256214_._3_._peg_._1829 and 1256214_._3_._peg_._2353

94. 9-methyl-3-oxo-decanoyl-ACP:NADP+ oxidoreductase, EC 1.1.1.0
   NADPH + H+ + 9-methyl-3-oxo-decanoyl-ACP → NADP + 9-methyl-3-hydroxy-decanoyl-ACP  (cytosol)

95. 9-methyl-3-hydroxy-decanoyl-ACP hydro-lyase, EC 4.2.1.0
   9-methyl-3-hydroxy-decanoyl-ACP → H2O + 9-methyl-trans-dec-2-enoyl-ACP  (cytosol)

96. 9-methyl-trans-dec-2-enoyl-ACP:NADP+ oxidoreductase (A-specific), EC 1.3.1.0
   NADPH + H+ + 9-methyl-trans-dec-2-enoyl-ACP → NADP + 9-methyl-decanoyl-ACP  (cytosol)

97. 9-methyl-decanoyl-ACP:malonyl-[acyl-carrier-protein] C-acyltransferase (decarboxylating), EC 2.3.1.0
   Malonyl-acyl-carrierprotein- + 9-methyl-decanoyl-ACP → CO2 + ACP + 11-methyl-3-oxo-dodecanoyl-ACP  (cytosol)
   Genes: 1256214_._3_._peg_._1829 and 1256214_._3_._peg_._2353

98. 11-methyl-3-oxo-dodecanoyl-ACP:NADP+ oxidoreductase, EC 1.1.1.0
   NADPH + H+ + 11-methyl-3-oxo-dodecanoyl-ACP → NADP + 11-methyl-3-hydroxy-dodecanoyl-ACP  (cytosol)

99. 11-methyl-3-hydroxy-dodecanoyl-ACP hydro-lyase, EC 4.2.1.0
   11-methyl-3-hydroxy-dodecanoyl-ACP → H2O + 11-methyl-trans-dodec-2-enoyl-ACP  (cytosol)

100. 11-methyl-trans-dodec-2-enoyl-ACP:NADP+ oxidoreductase (A-specific), EC 1.3.1.0
   NADPH + H+ + 11-methyl-trans-dodec-2-enoyl-ACP → NADP + 11-methyl-dodecanoyl-ACP  (cytosol)

101. 11-methyl-dodecanoyl-ACP:malonyl-[acyl-carrier-protein] C-acyltransferase (decarboxylating), EC 2.3.1.0
   Malonyl-acyl-carrierprotein- + 11-methyl-dodecanoyl-ACP → CO2 + ACP + 13-methyl-3-oxo-tetra-decanoyl-ACP  (cytosol)
   Genes: 1256214_._3_._peg_._1829 and 1256214_._3_._peg_._2353

102. 13-methyl-3-oxo-tetra-decanoyl-ACP:NADP+ oxidoreductase, EC 1.1.1.0
   NADPH + H+ + 13-methyl-3-oxo-tetra-decanoyl-ACP → NADP + 13-methyl-3-hydroxy-tetra-decanoyl-ACP  (cytosol)

103. 13-methyl-3-hydroxy-tetra-decanoyl-ACP hydro-lyase, EC 4.2.1.0
   13-methyl-3-hydroxy-tetra-decanoyl-ACP → H2O + 13-methyl-trans-tetra-dec-2-enoyl-ACP  (cytosol)

104. 13-methyl-trans-tetra-dec-2-enoyl-ACP:NADP+ oxidoreductase (A-specific), EC 1.3.1.0
   NADPH + H+ + 13-methyl-trans-tetra-dec-2-enoyl-ACP → NADP + 13-methyl-tetra-decanoyl-ACP  (cytosol)

105. 13-methyl-tetra-decanoyl-ACP:malonyl-[acyl-carrier-protein] C-acyltransferase (decarboxylating), EC 2.3.1.0
   Malonyl-acyl-carrierprotein- + 13-methyl-tetra-decanoyl-ACP → CO2 + ACP + 15-methyl-3-oxo-hexa-decanoyl-ACP  (cytosol)
   Genes: 1256214_._3_._peg_._1829 and 1256214_._3_._peg_._2353

106. 15-methyl-3-oxo-hexa-decanoyl-ACP:NADP+ oxidoreductase, EC 1.1.1.0
   NADPH + H+ + 15-methyl-3-oxo-hexa-decanoyl-ACP → NADP + 15-methyl-3-hydroxy-hexa-decanoyl-ACP  (cytosol)

107. 15-methyl-3-hydroxy-hexa-decanoyl-ACP hydro-lyase, EC 4.2.1.0
   15-methyl-3-hydroxy-hexa-decanoyl-ACP → H2O + 15-methyl-trans-hexa-dec-2-enoyl-ACP  (cytosol)

108. 15-methyl-trans-hexa-dec-2-enoyl-ACP:NADP+ oxidoreductase (A-specific), EC 1.3.1.0
   NADPH + H+ + 15-methyl-trans-hexa-dec-2-enoyl-ACP → NADP + 15-methyl-hexa-decanoyl-ACP  (cytosol)

109. 4-methyl-3-oxo-hexanoyl-ACP:NADP+ oxidoreductase, EC 1.1.1.0
   NADPH + H+ + 4-methyl-3-oxo-hexanoyl-ACP → NADP + 4-methyl-3-hydroxy-hexanoyl-ACP  (cytosol)

110. 4-methyl-3-hydroxy-hexanoyl-ACP hydro-lyase, EC 4.2.1.0
   4-methyl-3-hydroxy-hexanoyl-ACP → H2O + 4-methyl-trans-hex-2-enoyl-ACP  (cytosol)

111. 4-methyl-trans-hex-2-enoyl-ACP:NAD+ oxidoreductase (A-specific), EC 1.3.1.0
   NADH + H+ + 4-methyl-trans-hex-2-enoyl-ACP → NAD + 4-methyl-hexanoyl-ACP  (cytosol)

112. 4-methyl-hexanoyl-ACP:malonyl-[acyl-carrier-protein] C-acyltransferase (decarboxylating), EC 2.3.1.0
   Malonyl-acyl-carrierprotein- + 4-methyl-hexanoyl-ACP → CO2 + ACP + 6-methyl-3-oxo-octanoyl-ACP  (cytosol)
   Genes: 1256214_._3_._peg_._1829 and 1256214_._3_._peg_._2353

113. 6-methyl-3-oxo-octanoyl-ACP:NADP+ oxidoreductase, EC 1.1.1.0
   NADPH + H+ + 6-methyl-3-oxo-octanoyl-ACP → NADP + 6-methyl-3-hydroxy-octanoyl-ACP  (cytosol)

114. 6-methyl-3-hydroxy-octanoyl-ACP hydro-lyase, EC 4.2.1.0
   6-methyl-3-hydroxy-octanoyl-ACP → H2O + 6-methyl-trans-oct-2-enoyl-ACP  (cytosol)

115. 6-methyl-trans-oct-2-enoyl-ACP:NAD+ oxidoreductase (A-specific), EC 1.3.1.0
   NADH + H+ + 6-methyl-trans-oct-2-enoyl-ACP → NAD + 6-methyl-octanoyl-ACP  (cytosol)

116. 6-methyl-octanoyl-ACP:malonyl-[acyl-carrier-protein] C-acyltransferase (decarboxylating), EC 2.3.1.0
   Malonyl-acyl-carrierprotein- + 6-methyl-octanoyl-ACP → CO2 + ACP + 8-methyl-3-oxo-decanoyl-ACP  (cytosol)
   Genes: 1256214_._3_._peg_._1829 and 1256214_._3_._peg_._2353

117. 8-methyl-3-oxo-decanoyl-ACP:NADP+ oxidoreductase, EC 1.1.1.0
   NADPH + H+ + 8-methyl-3-oxo-decanoyl-ACP → NADP + 8-methyl-3-hydroxy-decanoyl-ACP  (cytosol)

118. 8-methyl-3-hydroxy-decanoyl-ACP hydro-lyase, EC 4.2.1.0
   8-methyl-3-hydroxy-decanoyl-ACP → H2O + 8-methyl-trans-dec-2-enoyl-ACP  (cytosol)

119. 8-methyl-trans-dec-2-enoyl-ACP:NADP+ oxidoreductase (A-specific), EC 1.3.1.0
   NADPH + H+ + 8-methyl-trans-dec-2-enoyl-ACP → NADP + 8-methyl-decanoyl-ACP  (cytosol)

120. 8-methyl-decanoyl-ACP:malonyl-[acyl-carrier-protein] C-acyltransferase (decarboxylating), EC 2.3.1.0
   Malonyl-acyl-carrierprotein- + 8-methyl-decanoyl-ACP → CO2 + ACP + 10-methyl-3-oxo-dodecanoyl-ACP  (cytosol)
   Genes: 1256214_._3_._peg_._1829 and 1256214_._3_._peg_._2353

121. 10-methyl-3-oxo-dodecanoyl-ACP:NADP+ oxidoreductase, EC 1.1.1.0
   NADPH + H+ + 10-methyl-3-oxo-dodecanoyl-ACP → NADP + 10-methyl-3-hydroxy-dodecanoyl-ACP  (cytosol)

122. 10-methyl-3-hydroxy-dodecanoyl-ACP hydro-lyase, EC 4.2.1.0
   10-methyl-3-hydroxy-dodecanoyl-ACP → H2O + 10-methyl-trans-dodec-2-enoyl-ACP  (cytosol)

123. 10-methyl-trans-dodec-2-enoyl-ACP:NADP+ oxidoreductase (A-specific), EC 1.3.1.0
   NADPH + H+ + 10-methyl-trans-dodec-2-enoyl-ACP → NADP + 10-methyl-dodecanoyl-ACP  (cytosol)

124. 10-methyl-dodecanoyl-ACP:malonyl-[acyl-carrier-protein] C-acyltransferase (decarboxylating), EC 2.3.1.0
   Malonyl-acyl-carrierprotein- + 10-methyl-dodecanoyl-ACP → CO2 + ACP + 12-methyl-3-oxo-tetra-decanoyl-ACP  (cytosol)
   Genes: 1256214_._3_._peg_._1829 and 1256214_._3_._peg_._2353

125. 12-methyl-3-oxo-tetra-decanoyl-ACP:NADP+ oxidoreductase, EC 1.1.1.0
   NADPH + H+ + 12-methyl-3-oxo-tetra-decanoyl-ACP → NADP + 12-methyl-3-hydroxy-tetra-decanoyl-ACP  (cytosol)

126. 12-methyl-3-hydroxy-tetra-decanoyl-ACP hydro-lyase, EC 4.2.1.0
   12-methyl-3-hydroxy-tetra-decanoyl-ACP → H2O + 12-methyl-trans-tetra-dec-2-enoyl-ACP  (cytosol)

127. 12-methyl-trans-tetra-dec-2-enoyl-ACP:NADP+ oxidoreductase (A-specific), EC 1.3.1.0
   NADPH + H+ + 12-methyl-trans-tetra-dec-2-enoyl-ACP → NADP + 12-methyl-tetra-decanoyl-ACP  (cytosol)

128. 12-methyl-tetra-decanoyl-ACP:malonyl-[acyl-carrier-protein] C-acyltransferase (decarboxylating), EC 2.3.1.0
   Malonyl-acyl-carrierprotein- + 12-methyl-tetra-decanoyl-ACP → CO2 + ACP + 14-methyl-3-oxo-hexa-decanoyl-ACP  (cytosol)
   Genes: 1256214_._3_._peg_._1829 and 1256214_._3_._peg_._2353

129. 14-methyl-3-oxo-hexa-decanoyl-ACP:NADP+ oxidoreductase, EC 1.1.1.0
   NADPH + H+ + 14-methyl-3-oxo-hexa-decanoyl-ACP → NADP + 14-methyl-3-hydroxy-hexa-decanoyl-ACP  (cytosol)

130. 14-methyl-3-hydroxy-hexa-decanoyl-ACP hydro-lyase, EC 4.2.1.0
   14-methyl-3-hydroxy-hexa-decanoyl-ACP → H2O + 14-methyl-trans-hexa-dec-2-enoyl-ACP  (cytosol)

131. 14-methyl-trans-hexa-dec-2-enoyl-ACP:NAD+ oxidoreductase (A-specific), EC 1.3.1.0
   NADH + H+ + 14-methyl-trans-hexa-dec-2-enoyl-ACP → NAD + 14-methyl-hexa-decanoyl-ACP  (cytosol)

132. DNA replication
   → DNA replication  (cytosol)
   Genes: (1256214_._3_._peg_._1972 or 1256214_._3_._peg_._1974) and (1256214_._3_._peg_._2030 or 1256214_._3_._peg_._2031) and 1256214_._3_._peg_._1316 and 1256214_._3_._peg_._1317 and 1256214_._3_._peg_._1552 and 1256214_._3_._peg_._172 and 1256214_._3_._peg_._1903 and 1256214_._3_._peg_._1977 and 1256214_._3_._peg_._1978 and 1256214_._3_._peg_._1982 and 1256214_._3_._peg_._1983 and 1256214_._3_._peg_._2029 and 1256214_._3_._peg_._2278 and 1256214_._3_._peg_._2279 and 1256214_._3_._peg_._2540 and 1256214_._3_._peg_._2547 and 1256214_._3_._peg_._695 and 1256214_._3_._peg_._975

133. ATP:guanidinoethyyl-methyl-phosphate phosphotransferase, EC 2.7.3.7
   ATP + Guanidinoethyl methyl phosphate ⇌ ADP + H+ + N'-Phosphoguanidinoethyl methyl phosphate  (cytosol)
   Genes: 1256214_._3_._peg_._882

134. ATP:D-ribose-5-phosphate 1-phosphotransferase, EC 2.7.1.18
   ATP + H+ + ribose-5-phosphate ⇌ ADP + Ribose 1,5-bisphosphate  (cytosol)
   Genes: 1256214_._3_._peg_._426

135. isopentadecanoyl-lipoteichoic acid synthesis (n=24), linked, glucose substituted, EC 2.4.1.52
   24 UDP-glucose + Isopentadecanoyllipoteichoic acid (n=24), linked, unsubstituted ⇌ 24 UDP + Isopentadecanoyllipoteichoic acid (n=24), linked, glucose substituted  (cytosol)
   Genes: 1256214_._3_._peg_._1207 or 1256214_._3_._peg_._2023 or 1256214_._3_._peg_._2285 or 1256214_._3_._peg_._2286

136. rxn03463, EC 2.4.99.8
   CMP-N-acetylneuraminate + GT1a ⇌ CMP + H+ + GQ1  (cytosol)
   Genes: 1256214_._3_._peg_._187

137. Acylneuraminyl hydrolase, EC 3.2.1.18
   Neu5Ac + GT1b ⇌ H2O + GQ1  (cytosol)
   Genes: 1256214_._3_._peg_._252 or 1256214_._3_._peg_._253

138. Lactose galactohydrolase, EC 3.2.1.108, 3.2.1.23
   H2O + LACT ⇌ D-Glucose + Galactose  (cytosol)
   Genes: 1256214_._3_._peg_._1781 or 1256214_._3_._peg_._1781

139. Maltodextrin glucosidase (maltopentaose)
   H2O + Maltopentaose ⇌ D-Glucose + Maltotetraose  (cytosol)
   Genes: 1256214_._3_._peg_._1840 or 1256214_._3_._peg_._1841

140. D-Glucose-1-phosphate:D-glucose-1-phosphate 6-phosphotransferase, EC 2.7.1.41
   2 H+ + 2 Glucose-1-phosphate ⇌ D-Glucose + D-glucose-1,6-biphosphate  (cytosol)
   Genes: 1256214_._3_._peg_._1421 or 1256214_._3_._peg_._245

141. Maltodextrin glucosidase (maltohexaose)
   H2O + Maltohexaose ⇌ D-Glucose + Maltopentaose  (cytosol)
   Genes: 1256214_._3_._peg_._1840 or 1256214_._3_._peg_._1841

142. Maltodextrin glucosidase (maltotetraose)
   H2O + Maltotetraose ⇌ D-Glucose + Amylotriose  (cytosol)
   Genes: 1256214_._3_._peg_._1840 or 1256214_._3_._peg_._1841

143. D-glucose aldose-ketose-isomerase, EC 5.3.1.5
   D-Glucose ⇌ D-Fructose  (cytosol)
   Genes: 1256214_._3_._peg_._1558

144. Maltodextrin glucosidase (maltoheptaose)
   H2O + Maltoheptaose ⇌ D-Glucose + Maltohexaose  (cytosol)
   Genes: 1256214_._3_._peg_._1840 or 1256214_._3_._peg_._1841

145. beta-glucosidase (methyl-alpha-D-glucoside), EC 3.2.1.21
   H2O + alpha-Methyl-D-glucoside ⇌ D-Glucose + Methanol  (cytosol)
   Genes: 1256214_._3_._peg_._252 or 1256214_._3_._peg_._253

146. beta-glucosidase, EC 3.2.1.21
   H2O + beta-Methylglucoside ⇌ D-Glucose + Methanol  (cytosol)
   Genes: 1256214_._3_._peg_._252 or 1256214_._3_._peg_._253

147. Gal-beta1->3GalNAc-beta1->4Gal-beta1->4Glc-beta1->1'Cer galactohydrolase, EC 3.2.1.23
   H2O + GA1 ⇌ Galactose + GA2  (cytosol)
   Genes: 1256214_._3_._peg_._1781

148. rxn06752, EC 3.2.1.18
   H2O + GM2 ⇌ Neu5Ac + GA2  (cytosol)
   Genes: 1256214_._3_._peg_._252 or 1256214_._3_._peg_._253

149. rxn06394, EC 3.2.1.18
   Neu5Ac + LacCer ⇌ H2O + GM3  (cytosol)
   Genes: 1256214_._3_._peg_._252 or 1256214_._3_._peg_._253